Carbohydrate Metabolism in an organism or community that the file does not name
Subsystem of JX_bin_40_pep (JianfengLiu1/Biohydrogen_GEMs_iMeta), a genome-scale metabolic model of an organism or community that the file does not name. It holds 4 reactions and 3 genes.
The model file names no subsystems; reactions are grouped by the subsystem or pathway that their identifiers have in BiGG, VMH, KEGG or MetaCyc, so a group may be only a fragment of its pathway.

reaction | equation | compartment | EC | gene rule | PMID
AMANK_1: N-acetyl-D-mannosamine kinase | N-Acetyl-D-mannosamine + ATP → N-Acetyl-D-mannosamine 6-phosphate + ADP + H+ | cytosol | - | JX_bin_40_GM000506 | -
GalMr: Aldose 1-epimerase | Alpha D-glucose ⇌ D-Glucose | cytosol | 5.1.3.3 | JX_bin_40_GM000491 | -
HEX7_1: Hexokinase (D-fructose:ATP) | ATP + D-Fructose → ADP + D-Fructose 6-phosphate + H+ | cytosol | - | JX_bin_40_GM000187 | -
NADS1_1: NAD synthase (nh3) | ATP + Deamino-NAD+ + Ammonium → AMP + NAD+ + Diphosphate | cytosol | - | - | -